The Consensus Genome-Scale Metabolic Model of Yeast (hongzhonglu/digital_cell_course): SLIME reaction (part 1 of 2)
Organism: Saccharomyces cerevisiae S288C
188 reactions.

reaction | equation | compartment | EC | gene rule | PMID
inositol-P-ceramide B' (C24) [Golgi] SLIME rxn | inositol-P-ceramide B' (C24) [Golgi] -> 0.910264 inositol-P-ceramide backbone [Golgi] + 0.284483 C18:0 chain [cytoplasm] + 0.368644 C24:0 chain [cytoplasm] | several | - | - | -
lipid chain pseudoreaction | 0.00808584 C16:0 chain + 0.0237302 C16:1 chain + 0.00226632 C18:0 chain + 0.00870664 C18:1 chain -> lipid chain | cytoplasm | - | - | -
inositol-P-ceramide B' (C26) [Golgi] SLIME rxn | inositol-P-ceramide B' (C26) [Golgi] -> 0.938317 inositol-P-ceramide backbone [Golgi] + 0.284483 C18:0 chain [cytoplasm] + 0.396698 C26:0 chain [cytoplasm] | several | - | - | -
inositol-P-ceramide C (C24) [Golgi] SLIME rxn | inositol-P-ceramide C (C24) [Golgi] -> 0.926263 inositol-P-ceramide backbone [Golgi] + 0.284483 C18:0 chain [cytoplasm] + 0.368644 C24:0 chain [cytoplasm] | several | - | - | -
inositol-P-ceramide C (C26) [Golgi] SLIME rxn | inositol-P-ceramide C (C26) [Golgi] -> 0.954317 inositol-P-ceramide backbone [Golgi] + 0.284483 C18:0 chain [cytoplasm] + 0.396698 C26:0 chain [cytoplasm] | several | - | - | -
inositol-P-ceramide A (C24) [Golgi] SLIME rxn | inositol-P-ceramide A (C24) [Golgi] -> 0.894264 inositol-P-ceramide backbone [Golgi] + 0.284483 C18:0 chain [cytoplasm] + 0.368644 C24:0 chain [cytoplasm] | several | - | - | -
inositol-P-ceramide A (C26) [Golgi] SLIME rxn | inositol-P-ceramide A (C26) [Golgi] -> 0.922318 inositol-P-ceramide backbone [Golgi] + 0.284483 C18:0 chain [cytoplasm] + 0.396698 C26:0 chain [cytoplasm] | several | - | - | -
inositol-P-ceramide B (C24) [Golgi] SLIME rxn | inositol-P-ceramide B (C24) [Golgi] -> 0.910264 inositol-P-ceramide backbone [Golgi] + 0.284483 C18:0 chain [cytoplasm] + 0.368644 C24:0 chain [cytoplasm] | several | - | - | -
inositol-P-ceramide B (C26) [Golgi] SLIME rxn | inositol-P-ceramide B (C26) [Golgi] -> 0.938317 inositol-P-ceramide backbone [Golgi] + 0.284483 C18:0 chain [cytoplasm] + 0.396698 C26:0 chain [cytoplasm] | several | - | - | -
inositol-P-ceramide D (C24) [Golgi] SLIME rxn | inositol-P-ceramide D (C24) [Golgi] -> 0.942262 inositol-P-ceramide backbone [Golgi] + 0.284483 C18:0 chain [cytoplasm] + 0.368644 C24:0 chain [cytoplasm] | several | - | - | -
inositol-P-ceramide D (C26) [Golgi] SLIME rxn | inositol-P-ceramide D (C26) [Golgi] -> 0.970316 inositol-P-ceramide backbone [Golgi] + 0.284483 C18:0 chain [cytoplasm] + 0.396698 C26:0 chain [cytoplasm] | several | - | - | -
inositol phosphomannosylinositol phosphoceramide A (C24) [Golgi] SLIME rxn | inositol phosphomannosylinositol phosphoceramide A (C24) [Golgi] -> 1.29853 inositol phosphomannosylinositol phosphoceramide backbone [Golgi] + 0.284483 C18:0 chain [cytoplasm] + 0.368644 C24:0 chain [cytoplasm] | several | - | - | -
inositol phosphomannosylinositol phosphoceramide A (C26) [Golgi] SLIME rxn | inositol phosphomannosylinositol phosphoceramide A (C26) [Golgi] -> 1.32658 inositol phosphomannosylinositol phosphoceramide backbone [Golgi] + 0.284483 C18:0 chain [cytoplasm] + 0.396698 C26:0 chain [cytoplasm] | several | - | - | -
inositol phosphomannosylinositol phosphoceramide B' (C24) [Golgi] SLIME rxn | inositol phosphomannosylinositol phosphoceramide B' (C24) [Golgi] -> 1.31453 inositol phosphomannosylinositol phosphoceramide backbone [Golgi] + 0.284483 C18:0 chain [cytoplasm] + 0.368644 C24:0 chain [cytoplasm] | several | - | - | -
inositol phosphomannosylinositol phosphoceramide B' (C26) [Golgi] SLIME rxn | inositol phosphomannosylinositol phosphoceramide B' (C26) [Golgi] -> 1.34258 inositol phosphomannosylinositol phosphoceramide backbone [Golgi] + 0.284483 C18:0 chain [cytoplasm] + 0.396698 C26:0 chain [cytoplasm] | several | - | - | -
inositol phosphomannosylinositol phosphoceramide B (C24) [Golgi] SLIME rxn | inositol phosphomannosylinositol phosphoceramide B (C24) [Golgi] -> 1.31453 inositol phosphomannosylinositol phosphoceramide backbone [Golgi] + 0.284483 C18:0 chain [cytoplasm] + 0.368644 C24:0 chain [cytoplasm] | several | - | - | -
inositol phosphomannosylinositol phosphoceramide B (C26) [Golgi] SLIME rxn | inositol phosphomannosylinositol phosphoceramide B (C26) [Golgi] -> 1.34258 inositol phosphomannosylinositol phosphoceramide backbone [Golgi] + 0.284483 C18:0 chain [cytoplasm] + 0.396698 C26:0 chain [cytoplasm] | several | - | - | -
inositol phosphomannosylinositol phosphoceramide C (C24) [Golgi] SLIME rxn | inositol phosphomannosylinositol phosphoceramide C (C24) [Golgi] -> 1.33053 inositol phosphomannosylinositol phosphoceramide backbone [Golgi] + 0.284483 C18:0 chain [cytoplasm] + 0.368644 C24:0 chain [cytoplasm] | several | - | - | -
inositol phosphomannosylinositol phosphoceramide C (C26) [Golgi] SLIME rxn | inositol phosphomannosylinositol phosphoceramide C (C26) [Golgi] -> 1.35858 inositol phosphomannosylinositol phosphoceramide backbone [Golgi] + 0.284483 C18:0 chain [cytoplasm] + 0.396698 C26:0 chain [cytoplasm] | several | - | - | -
inositol phosphomannosylinositol phosphoceramide D (C24) [Golgi] SLIME rxn | inositol phosphomannosylinositol phosphoceramide D (C24) [Golgi] -> 1.34653 inositol phosphomannosylinositol phosphoceramide backbone [Golgi] + 0.284483 C18:0 chain [cytoplasm] + 0.368644 C24:0 chain [cytoplasm] | several | - | - | -
inositol phosphomannosylinositol phosphoceramide D (C26) [Golgi] SLIME rxn | inositol phosphomannosylinositol phosphoceramide D (C26) [Golgi] -> 1.37458 inositol phosphomannosylinositol phosphoceramide backbone [Golgi] + 0.284483 C18:0 chain [cytoplasm] + 0.396698 C26:0 chain [cytoplasm] | several | - | - | -
mannosylinositol phosphorylceramide B' (C24) [Golgi] SLIME rxn | mannosylinositol phosphorylceramide B' (C24) [Golgi] -> 1.07241 mannosylinositol phosphorylceramide backbone [Golgi] + 0.284483 C18:0 chain [cytoplasm] + 0.368644 C24:0 chain [cytoplasm] | several | - | - | -
mannosylinositol phosphorylceramide B' (C26) [Golgi] SLIME rxn | mannosylinositol phosphorylceramide B' (C26) [Golgi] -> 1.10046 mannosylinositol phosphorylceramide backbone [Golgi] + 0.284483 C18:0 chain [cytoplasm] + 0.396698 C26:0 chain [cytoplasm] | several | - | - | -
mannosylinositol phosphorylceramide C (C24) [Golgi] SLIME rxn | mannosylinositol phosphorylceramide C (C24) [Golgi] -> 1.08841 mannosylinositol phosphorylceramide backbone [Golgi] + 0.284483 C18:0 chain [cytoplasm] + 0.368644 C24:0 chain [cytoplasm] | several | - | - | -
mannosylinositol phosphorylceramide C (C26) [Golgi] SLIME rxn | mannosylinositol phosphorylceramide C (C26) [Golgi] -> 1.11646 mannosylinositol phosphorylceramide backbone [Golgi] + 0.284483 C18:0 chain [cytoplasm] + 0.396698 C26:0 chain [cytoplasm] | several | - | - | -
mannosylinositol phosphorylceramide A (C24) [Golgi] SLIME rxn | mannosylinositol phosphorylceramide A (C24) [Golgi] -> 1.05641 mannosylinositol phosphorylceramide backbone [Golgi] + 0.284483 C18:0 chain [cytoplasm] + 0.368644 C24:0 chain [cytoplasm] | several | - | - | -
mannosylinositol phosphorylceramide A (C26) [Golgi] SLIME rxn | mannosylinositol phosphorylceramide A (C26) [Golgi] -> 1.08446 mannosylinositol phosphorylceramide backbone [Golgi] + 0.284483 C18:0 chain [cytoplasm] + 0.396698 C26:0 chain [cytoplasm] | several | - | - | -
mannosylinositol phosphorylceramide B (C24) [Golgi] SLIME rxn | mannosylinositol phosphorylceramide B (C24) [Golgi] -> 1.07241 mannosylinositol phosphorylceramide backbone [Golgi] + 0.284483 C18:0 chain [cytoplasm] + 0.368644 C24:0 chain [cytoplasm] | several | - | - | -
mannosylinositol phosphorylceramide B (C26) [Golgi] SLIME rxn | mannosylinositol phosphorylceramide B (C26) [Golgi] -> 1.10046 mannosylinositol phosphorylceramide backbone [Golgi] + 0.284483 C18:0 chain [cytoplasm] + 0.396698 C26:0 chain [cytoplasm] | several | - | - | -
mannosylinositol phosphorylceramide D (C24) [Golgi] SLIME rxn | mannosylinositol phosphorylceramide D (C24) [Golgi] -> 1.1044 mannosylinositol phosphorylceramide backbone [Golgi] + 0.284483 C18:0 chain [cytoplasm] + 0.368644 C24:0 chain [cytoplasm] | several | - | - | -
mannosylinositol phosphorylceramide D (C26) [Golgi] SLIME rxn | mannosylinositol phosphorylceramide D (C26) [Golgi] -> 1.13246 mannosylinositol phosphorylceramide backbone [Golgi] + 0.284483 C18:0 chain [cytoplasm] + 0.396698 C26:0 chain [cytoplasm] | several | - | - | -
1-phosphatidyl-1D-myo-inositol (1-16:0, 2-16:1) [cytoplasm] SLIME rxn | 1-phosphatidyl-1D-myo-inositol (1-16:0, 2-16:1) -> 0.809028 1-phosphatidyl-1D-myo-inositol backbone + 0.256429 C16:0 chain + 0.254413 C16:1 chain | cytoplasm | - | - | -
lipid backbone pseudoreaction | 0.0069103 1-phosphatidyl-1D-myo-inositol backbone + 0.0265829 ergosterol + 0.0068058 ergosterol ester backbone + 0.0014801 fatty acid backbone + 0.0059508 phosphatidyl-L-serine backbone + 0.025783 phosphatidylcholine backbone + 0.0069293 phosphatidylethanolamine backbone + 0.0068571 triglyceride backbone -> lipid backbone | cytoplasm | - | - | -
1-phosphatidyl-1D-myo-inositol (1-16:1, 2-16:1) [cytoplasm] SLIME rxn | 1-phosphatidyl-1D-myo-inositol (1-16:1, 2-16:1) -> 0.807012 1-phosphatidyl-1D-myo-inositol backbone + 0.508826 C16:1 chain | cytoplasm | - | - | -
1-phosphatidyl-1D-myo-inositol (1-18:0, 2-16:1) [cytoplasm] SLIME rxn | 1-phosphatidyl-1D-myo-inositol (1-18:0, 2-16:1) -> 0.837082 1-phosphatidyl-1D-myo-inositol backbone + 0.254413 C16:1 chain + 0.284483 C18:0 chain | cytoplasm | - | - | -
1-phosphatidyl-1D-myo-inositol (1-18:1, 2-16:1) [cytoplasm] SLIME rxn | 1-phosphatidyl-1D-myo-inositol (1-18:1, 2-16:1) -> 0.835066 1-phosphatidyl-1D-myo-inositol backbone + 0.254413 C16:1 chain + 0.282467 C18:1 chain | cytoplasm | - | - | -
1-phosphatidyl-1D-myo-inositol (1-16:0, 2-18:1) [cytoplasm] SLIME rxn | 1-phosphatidyl-1D-myo-inositol (1-16:0, 2-18:1) -> 0.837082 1-phosphatidyl-1D-myo-inositol backbone + 0.256429 C16:0 chain + 0.282467 C18:1 chain | cytoplasm | - | - | -
1-phosphatidyl-1D-myo-inositol (1-16:1, 2-18:1) [cytoplasm] SLIME rxn | 1-phosphatidyl-1D-myo-inositol (1-16:1, 2-18:1) -> 0.835066 1-phosphatidyl-1D-myo-inositol backbone + 0.254413 C16:1 chain + 0.282467 C18:1 chain | cytoplasm | - | - | -
1-phosphatidyl-1D-myo-inositol (1-18:0, 2-18:1) [cytoplasm] SLIME rxn | 1-phosphatidyl-1D-myo-inositol (1-18:0, 2-18:1) -> 0.865136 1-phosphatidyl-1D-myo-inositol backbone + 0.284483 C18:0 chain + 0.282467 C18:1 chain | cytoplasm | - | - | -
1-phosphatidyl-1D-myo-inositol (1-18:1, 2-18:1) [cytoplasm] SLIME rxn | 1-phosphatidyl-1D-myo-inositol (1-18:1, 2-18:1) -> 0.86312 1-phosphatidyl-1D-myo-inositol backbone + 0.564934 C18:1 chain | cytoplasm | - | - | -
ergosteryl palmitoleate [endoplasmic reticulum membrane] SLIME rxn | ergosteryl palmitoleate [endoplasmic reticulum membrane] -> 0.633054 ergosterol ester backbone [endoplasmic reticulum membrane] + 0.254413 C16:1 chain [cytoplasm] | several | - | - | -
ergosteryl oleate [endoplasmic reticulum membrane] SLIME rxn | ergosteryl oleate [endoplasmic reticulum membrane] -> 0.661108 ergosterol ester backbone [endoplasmic reticulum membrane] + 0.282467 C18:1 chain [cytoplasm] | several | - | - | -
palmitate [cytoplasm] SLIME rxn | palmitate -> 0.255421 fatty acid backbone + 0.256429 C16:0 chain | cytoplasm | - | - | -
palmitoleate [cytoplasm] SLIME rxn | palmitoleate -> 0.253405 fatty acid backbone + 0.254413 C16:1 chain | cytoplasm | - | - | -
stearate [cytoplasm] SLIME rxn | stearate -> 0.283475 fatty acid backbone + 0.284483 C18:0 chain | cytoplasm | - | - | -
oleate [cytoplasm] SLIME rxn | oleate -> 0.281459 fatty acid backbone + 0.282467 C18:1 chain | cytoplasm | - | - | -
phosphatidyl-L-serine (1-16:0, 2-16:1) [endoplasmic reticulum membrane] SLIME rxn | phosphatidyl-L-serine (1-16:0, 2-16:1) [endoplasmic reticulum membrane] -> 0.733964 phosphatidyl-L-serine backbone [endoplasmic reticulum membrane] + 0.256429 C16:0 chain [cytoplasm] + 0.254413 C16:1 chain [cytoplasm] | several | - | - | -
phosphatidyl-L-serine (1-16:1, 2-16:1) [endoplasmic reticulum membrane] SLIME rxn | phosphatidyl-L-serine (1-16:1, 2-16:1) [endoplasmic reticulum membrane] -> 0.731948 phosphatidyl-L-serine backbone [endoplasmic reticulum membrane] + 0.508826 C16:1 chain [cytoplasm] | several | - | - | -
phosphatidyl-L-serine (1-18:0, 2-16:1) [endoplasmic reticulum membrane] SLIME rxn | phosphatidyl-L-serine (1-18:0, 2-16:1) [endoplasmic reticulum membrane] -> 0.762018 phosphatidyl-L-serine backbone [endoplasmic reticulum membrane] + 0.254413 C16:1 chain [cytoplasm] + 0.284483 C18:0 chain [cytoplasm] | several | - | - | -
phosphatidyl-L-serine (1-18:1, 2-16:1) [endoplasmic reticulum membrane] SLIME rxn | phosphatidyl-L-serine (1-18:1, 2-16:1) [endoplasmic reticulum membrane] -> 0.760002 phosphatidyl-L-serine backbone [endoplasmic reticulum membrane] + 0.254413 C16:1 chain [cytoplasm] + 0.282467 C18:1 chain [cytoplasm] | several | - | - | -
phosphatidyl-L-serine (1-16:0, 2-18:1) [endoplasmic reticulum membrane] SLIME rxn | phosphatidyl-L-serine (1-16:0, 2-18:1) [endoplasmic reticulum membrane] -> 0.762018 phosphatidyl-L-serine backbone [endoplasmic reticulum membrane] + 0.256429 C16:0 chain [cytoplasm] + 0.282467 C18:1 chain [cytoplasm] | several | - | - | -
phosphatidyl-L-serine (1-16:1, 2-18:1) [endoplasmic reticulum membrane] SLIME rxn | phosphatidyl-L-serine (1-16:1, 2-18:1) [endoplasmic reticulum membrane] -> 0.760002 phosphatidyl-L-serine backbone [endoplasmic reticulum membrane] + 0.254413 C16:1 chain [cytoplasm] + 0.282467 C18:1 chain [cytoplasm] | several | - | - | -
phosphatidyl-L-serine (1-18:0, 2-18:1) [endoplasmic reticulum membrane] SLIME rxn | phosphatidyl-L-serine (1-18:0, 2-18:1) [endoplasmic reticulum membrane] -> 0.790072 phosphatidyl-L-serine backbone [endoplasmic reticulum membrane] + 0.284483 C18:0 chain [cytoplasm] + 0.282467 C18:1 chain [cytoplasm] | several | - | - | -
phosphatidyl-L-serine (1-18:1, 2-18:1) [endoplasmic reticulum membrane] SLIME rxn | phosphatidyl-L-serine (1-18:1, 2-18:1) [endoplasmic reticulum membrane] -> 0.788056 phosphatidyl-L-serine backbone [endoplasmic reticulum membrane] + 0.564934 C18:1 chain [cytoplasm] | several | - | - | -
phosphatidylcholine (1-16:0, 2-16:1) [endoplasmic reticulum membrane] SLIME rxn | phosphatidylcholine (1-16:0, 2-16:1) [endoplasmic reticulum membrane] -> 0.732035 phosphatidylcholine backbone [endoplasmic reticulum membrane] + 0.256429 C16:0 chain [cytoplasm] + 0.254413 C16:1 chain [cytoplasm] | several | - | - | -
phosphatidylcholine (1-16:1, 2-16:1) [endoplasmic reticulum membrane] SLIME rxn | phosphatidylcholine (1-16:1, 2-16:1) [endoplasmic reticulum membrane] -> 0.730019 phosphatidylcholine backbone [endoplasmic reticulum membrane] + 0.508826 C16:1 chain [cytoplasm] | several | - | - | -
phosphatidylcholine (1-18:0, 2-16:1) [endoplasmic reticulum membrane] SLIME rxn | phosphatidylcholine (1-18:0, 2-16:1) [endoplasmic reticulum membrane] -> 0.744089 phosphatidylcholine backbone [endoplasmic reticulum membrane] + 0.254413 C16:1 chain [cytoplasm] + 0.284483 C18:0 chain [cytoplasm] | several | - | - | -
phosphatidylcholine (1-18:1, 2-16:1) [endoplasmic reticulum membrane] SLIME rxn | phosphatidylcholine (1-18:1, 2-16:1) [endoplasmic reticulum membrane] -> 0.742074 phosphatidylcholine backbone [endoplasmic reticulum membrane] + 0.254413 C16:1 chain [cytoplasm] + 0.282467 C18:1 chain [cytoplasm] | several | - | - | -
phosphatidylcholine (1-16:0, 2-18:1) [endoplasmic reticulum membrane] SLIME rxn | phosphatidylcholine (1-16:0, 2-18:1) [endoplasmic reticulum membrane] -> 0.760089 phosphatidylcholine backbone [endoplasmic reticulum membrane] + 0.256429 C16:0 chain [cytoplasm] + 0.282467 C18:1 chain [cytoplasm] | several | - | - | -
phosphatidylcholine (1-16:1, 2-18:1) [endoplasmic reticulum membrane] SLIME rxn | phosphatidylcholine (1-16:1, 2-18:1) [endoplasmic reticulum membrane] -> 0.758073 phosphatidylcholine backbone [endoplasmic reticulum membrane] + 0.254413 C16:1 chain [cytoplasm] + 0.282467 C18:1 chain [cytoplasm] | several | - | - | -
phosphatidylcholine (1-18:0, 2-18:1) [endoplasmic reticulum membrane] SLIME rxn | phosphatidylcholine (1-18:0, 2-18:1) [endoplasmic reticulum membrane] -> 0.772143 phosphatidylcholine backbone [endoplasmic reticulum membrane] + 0.284483 C18:0 chain [cytoplasm] + 0.282467 C18:1 chain [cytoplasm] | several | - | - | -
phosphatidylcholine (1-18:1, 2-18:1) [endoplasmic reticulum membrane] SLIME rxn | phosphatidylcholine (1-18:1, 2-18:1) [endoplasmic reticulum membrane] -> 0.770127 phosphatidylcholine backbone [endoplasmic reticulum membrane] + 0.564934 C18:1 chain [cytoplasm] | several | - | - | -
phosphatidylethanolamine (1-16:0, 2-16:1) [endoplasmic reticulum membrane] SLIME rxn | phosphatidylethanolamine (1-16:0, 2-16:1) [endoplasmic reticulum membrane] -> 0.689954 phosphatidylethanolamine backbone [endoplasmic reticulum membrane] + 0.256429 C16:0 chain [cytoplasm] + 0.254413 C16:1 chain [cytoplasm] | several | - | - | -
phosphatidylethanolamine (1-16:1, 2-16:1) [endoplasmic reticulum membrane] SLIME rxn | phosphatidylethanolamine (1-16:1, 2-16:1) [endoplasmic reticulum membrane] -> 0.687939 phosphatidylethanolamine backbone [endoplasmic reticulum membrane] + 0.508826 C16:1 chain [cytoplasm] | several | - | - | -
phosphatidylethanolamine (1-18:0, 2-16:1) [endoplasmic reticulum membrane] SLIME rxn | phosphatidylethanolamine (1-18:0, 2-16:1) [endoplasmic reticulum membrane] -> 0.718008 phosphatidylethanolamine backbone [endoplasmic reticulum membrane] + 0.254413 C16:1 chain [cytoplasm] + 0.284483 C18:0 chain [cytoplasm] | several | - | - | -
phosphatidylethanolamine (1-18:1, 2-16:1) [endoplasmic reticulum membrane] SLIME rxn | phosphatidylethanolamine (1-18:1, 2-16:1) [endoplasmic reticulum membrane] -> 0.715992 phosphatidylethanolamine backbone [endoplasmic reticulum membrane] + 0.254413 C16:1 chain [cytoplasm] + 0.282467 C18:1 chain [cytoplasm] | several | - | - | -
phosphatidylethanolamine (1-16:0, 2-18:1) [endoplasmic reticulum membrane] SLIME rxn | phosphatidylethanolamine (1-16:0, 2-18:1) [endoplasmic reticulum membrane] -> 0.718008 phosphatidylethanolamine backbone [endoplasmic reticulum membrane] + 0.256429 C16:0 chain [cytoplasm] + 0.282467 C18:1 chain [cytoplasm] | several | - | - | -
phosphatidylethanolamine (1-16:1, 2-18:1) [endoplasmic reticulum membrane] SLIME rxn | phosphatidylethanolamine (1-16:1, 2-18:1) [endoplasmic reticulum membrane] -> 0.715992 phosphatidylethanolamine backbone [endoplasmic reticulum membrane] + 0.254413 C16:1 chain [cytoplasm] + 0.282467 C18:1 chain [cytoplasm] | several | - | - | -
phosphatidylethanolamine (1-18:0, 2-18:1) [endoplasmic reticulum membrane] SLIME rxn | phosphatidylethanolamine (1-18:0, 2-18:1) [endoplasmic reticulum membrane] -> 0.746062 phosphatidylethanolamine backbone [endoplasmic reticulum membrane] + 0.284483 C18:0 chain [cytoplasm] + 0.282467 C18:1 chain [cytoplasm] | several | - | - | -
phosphatidylethanolamine (1-18:1, 2-18:1) [endoplasmic reticulum membrane] SLIME rxn | phosphatidylethanolamine (1-18:1, 2-18:1) [endoplasmic reticulum membrane] -> 0.744046 phosphatidylethanolamine backbone [endoplasmic reticulum membrane] + 0.564934 C18:1 chain [cytoplasm] | several | - | - | -
triglyceride (1-16:0, 2-16:1, 3-16:0) [endoplasmic reticulum membrane] SLIME rxn | triglyceride (1-16:0, 2-16:1, 3-16:0) [endoplasmic reticulum membrane] -> 0.80532 triglyceride backbone [endoplasmic reticulum membrane] + 0.512858 C16:0 chain [cytoplasm] + 0.254413 C16:1 chain [cytoplasm] | several | - | - | -
triglyceride (1-16:0, 2-18:1, 3-16:0) [endoplasmic reticulum membrane] SLIME rxn | triglyceride (1-16:0, 2-18:1, 3-16:0) [endoplasmic reticulum membrane] -> 0.833373 triglyceride backbone [endoplasmic reticulum membrane] + 0.512858 C16:0 chain [cytoplasm] + 0.282467 C18:1 chain [cytoplasm] | several | - | - | -
triglyceride (1-16:1, 2-16:1, 3-16:0) [endoplasmic reticulum membrane] SLIME rxn | triglyceride (1-16:1, 2-16:1, 3-16:0) [endoplasmic reticulum membrane] -> 0.803304 triglyceride backbone [endoplasmic reticulum membrane] + 0.256429 C16:0 chain [cytoplasm] + 0.508826 C16:1 chain [cytoplasm] | several | - | - | -
triglyceride (1-16:1, 2-18:1, 3-16:0) [endoplasmic reticulum membrane] SLIME rxn | triglyceride (1-16:1, 2-18:1, 3-16:0) [endoplasmic reticulum membrane] -> 0.831358 triglyceride backbone [endoplasmic reticulum membrane] + 0.256429 C16:0 chain [cytoplasm] + 0.254413 C16:1 chain [cytoplasm] + 0.282467 C18:1 chain [cytoplasm] | several | - | - | -
triglyceride (1-18:0, 2-16:1, 3-16:0) [endoplasmic reticulum membrane] SLIME rxn | triglyceride (1-18:0, 2-16:1, 3-16:0) [endoplasmic reticulum membrane] -> 0.833373 triglyceride backbone [endoplasmic reticulum membrane] + 0.256429 C16:0 chain [cytoplasm] + 0.254413 C16:1 chain [cytoplasm] + 0.284483 C18:0 chain [cytoplasm] | several | - | - | -
triglyceride (1-18:0, 2-18:1, 3-16:0) [endoplasmic reticulum membrane] SLIME rxn | triglyceride (1-18:0, 2-18:1, 3-16:0) [endoplasmic reticulum membrane] -> 0.861427 triglyceride backbone [endoplasmic reticulum membrane] + 0.256429 C16:0 chain [cytoplasm] + 0.284483 C18:0 chain [cytoplasm] + 0.282467 C18:1 chain [cytoplasm] | several | - | - | -
triglyceride (1-18:1, 2-16:1, 3-16:0) [endoplasmic reticulum membrane] SLIME rxn | triglyceride (1-18:1, 2-16:1, 3-16:0) [endoplasmic reticulum membrane] -> 0.831358 triglyceride backbone [endoplasmic reticulum membrane] + 0.256429 C16:0 chain [cytoplasm] + 0.254413 C16:1 chain [cytoplasm] + 0.282467 C18:1 chain [cytoplasm] | several | - | - | -
triglyceride (1-18:1, 2-18:1, 3-16:0) [endoplasmic reticulum membrane] SLIME rxn | triglyceride (1-18:1, 2-18:1, 3-16:0) [endoplasmic reticulum membrane] -> 0.859411 triglyceride backbone [endoplasmic reticulum membrane] + 0.256429 C16:0 chain [cytoplasm] + 0.564934 C18:1 chain [cytoplasm] | several | - | - | -
triglyceride (1-16:0, 2-16:1, 3-16:1) [endoplasmic reticulum membrane] SLIME rxn | triglyceride (1-16:0, 2-16:1, 3-16:1) [endoplasmic reticulum membrane] -> 0.803304 triglyceride backbone [endoplasmic reticulum membrane] + 0.256429 C16:0 chain [cytoplasm] + 0.508826 C16:1 chain [cytoplasm] | several | - | - | -
triglyceride (1-16:0, 2-18:1, 3-16:1) [endoplasmic reticulum membrane] SLIME rxn | triglyceride (1-16:0, 2-18:1, 3-16:1) [endoplasmic reticulum membrane] -> 0.831358 triglyceride backbone [endoplasmic reticulum membrane] + 0.256429 C16:0 chain [cytoplasm] + 0.254413 C16:1 chain [cytoplasm] + 0.282467 C18:1 chain [cytoplasm] | several | - | - | -
triglyceride (1-16:1, 2-16:1, 3-16:1) [endoplasmic reticulum membrane] SLIME rxn | triglyceride (1-16:1, 2-16:1, 3-16:1) [endoplasmic reticulum membrane] -> 0.801288 triglyceride backbone [endoplasmic reticulum membrane] + 0.763239 C16:1 chain [cytoplasm] | several | - | - | -
triglyceride (1-16:1, 2-18:1, 3-16:1) [endoplasmic reticulum membrane] SLIME rxn | triglyceride (1-16:1, 2-18:1, 3-16:1) [endoplasmic reticulum membrane] -> 0.829342 triglyceride backbone [endoplasmic reticulum membrane] + 0.508826 C16:1 chain [cytoplasm] + 0.282467 C18:1 chain [cytoplasm] | several | - | - | -
triglyceride (1-18:0, 2-16:1, 3-16:1) [endoplasmic reticulum membrane] SLIME rxn | triglyceride (1-18:0, 2-16:1, 3-16:1) [endoplasmic reticulum membrane] -> 0.831358 triglyceride backbone [endoplasmic reticulum membrane] + 0.508826 C16:1 chain [cytoplasm] + 0.284483 C18:0 chain [cytoplasm] | several | - | - | -
triglyceride (1-18:0, 2-18:1, 3-16:1) [endoplasmic reticulum membrane] SLIME rxn | triglyceride (1-18:0, 2-18:1, 3-16:1) [endoplasmic reticulum membrane] -> 0.859411 triglyceride backbone [endoplasmic reticulum membrane] + 0.254413 C16:1 chain [cytoplasm] + 0.284483 C18:0 chain [cytoplasm] + 0.282467 C18:1 chain [cytoplasm] | several | - | - | -
triglyceride (1-18:1, 2-16:1, 3-16:1) [endoplasmic reticulum membrane] SLIME rxn | triglyceride (1-18:1, 2-16:1, 3-16:1) [endoplasmic reticulum membrane] -> 0.829342 triglyceride backbone [endoplasmic reticulum membrane] + 0.508826 C16:1 chain [cytoplasm] + 0.282467 C18:1 chain [cytoplasm] | several | - | - | -
triglyceride (1-18:1, 2-18:1, 3-16:1) [endoplasmic reticulum membrane] SLIME rxn | triglyceride (1-18:1, 2-18:1, 3-16:1) [endoplasmic reticulum membrane] -> 0.857395 triglyceride backbone [endoplasmic reticulum membrane] + 0.254413 C16:1 chain [cytoplasm] + 0.564934 C18:1 chain [cytoplasm] | several | - | - | -
triglyceride (1-16:0, 2-16:1, 3-18:0) [endoplasmic reticulum membrane] SLIME rxn | triglyceride (1-16:0, 2-16:1, 3-18:0) [endoplasmic reticulum membrane] -> 0.833373 triglyceride backbone [endoplasmic reticulum membrane] + 0.256429 C16:0 chain [cytoplasm] + 0.254413 C16:1 chain [cytoplasm] + 0.284483 C18:0 chain [cytoplasm] | several | - | - | -
triglyceride (1-16:0, 2-18:1, 3-18:0) [endoplasmic reticulum membrane] SLIME rxn | triglyceride (1-16:0, 2-18:1, 3-18:0) [endoplasmic reticulum membrane] -> 0.861427 triglyceride backbone [endoplasmic reticulum membrane] + 0.256429 C16:0 chain [cytoplasm] + 0.284483 C18:0 chain [cytoplasm] + 0.282467 C18:1 chain [cytoplasm] | several | - | - | -
triglyceride (1-16:1, 2-16:1, 3-18:0) [endoplasmic reticulum membrane] SLIME rxn | triglyceride (1-16:1, 2-16:1, 3-18:0) [endoplasmic reticulum membrane] -> 0.831358 triglyceride backbone [endoplasmic reticulum membrane] + 0.508826 C16:1 chain [cytoplasm] + 0.284483 C18:0 chain [cytoplasm] | several | - | - | -
triglyceride (1-16:1, 2-18:1, 3-18:0) [endoplasmic reticulum membrane] SLIME rxn | triglyceride (1-16:1, 2-18:1, 3-18:0) [endoplasmic reticulum membrane] -> 0.859411 triglyceride backbone [endoplasmic reticulum membrane] + 0.254413 C16:1 chain [cytoplasm] + 0.284483 C18:0 chain [cytoplasm] + 0.282467 C18:1 chain [cytoplasm] | several | - | - | -
triglyceride (1-18:0, 2-16:1, 3-18:0) [endoplasmic reticulum membrane] SLIME rxn | triglyceride (1-18:0, 2-16:1, 3-18:0) [endoplasmic reticulum membrane] -> 0.861427 triglyceride backbone [endoplasmic reticulum membrane] + 0.254413 C16:1 chain [cytoplasm] + 0.568965 C18:0 chain [cytoplasm] | several | - | - | -
triglyceride (1-18:0, 2-18:1, 3-18:0) [endoplasmic reticulum membrane] SLIME rxn | triglyceride (1-18:0, 2-18:1, 3-18:0) [endoplasmic reticulum membrane] -> 0.889481 triglyceride backbone [endoplasmic reticulum membrane] + 0.568965 C18:0 chain [cytoplasm] + 0.282467 C18:1 chain [cytoplasm] | several | - | - | -
triglyceride (1-18:1, 2-16:1, 3-18:0) [endoplasmic reticulum membrane] SLIME rxn | triglyceride (1-18:1, 2-16:1, 3-18:0) [endoplasmic reticulum membrane] -> 0.859411 triglyceride backbone [endoplasmic reticulum membrane] + 0.254413 C16:1 chain [cytoplasm] + 0.284483 C18:0 chain [cytoplasm] + 0.282467 C18:1 chain [cytoplasm] | several | - | - | -
triglyceride (1-18:1, 2-18:1, 3-18:0) [endoplasmic reticulum membrane] SLIME rxn | triglyceride (1-18:1, 2-18:1, 3-18:0) [endoplasmic reticulum membrane] -> 0.887465 triglyceride backbone [endoplasmic reticulum membrane] + 0.284483 C18:0 chain [cytoplasm] + 0.564934 C18:1 chain [cytoplasm] | several | - | - | -
triglyceride (1-16:0, 2-16:1, 3-18:1) [endoplasmic reticulum membrane] SLIME rxn | triglyceride (1-16:0, 2-16:1, 3-18:1) [endoplasmic reticulum membrane] -> 0.831358 triglyceride backbone [endoplasmic reticulum membrane] + 0.256429 C16:0 chain [cytoplasm] + 0.254413 C16:1 chain [cytoplasm] + 0.282467 C18:1 chain [cytoplasm] | several | - | - | -
triglyceride (1-16:0, 2-18:1, 3-18:1) [endoplasmic reticulum membrane] SLIME rxn | triglyceride (1-16:0, 2-18:1, 3-18:1) [endoplasmic reticulum membrane] -> 0.859411 triglyceride backbone [endoplasmic reticulum membrane] + 0.256429 C16:0 chain [cytoplasm] + 0.564934 C18:1 chain [cytoplasm] | several | - | - | -